# Phosphatidylethanolamine Biosynthesis PE(18:1(9Z)-O(12,13)/16:0) (SMP0127293)

Organism: Homo sapiens
Category: Metabolite Pathway / Metabolic

## Summary
Phosphatidylethanolamines (PE) are a class of phospholipids that incorporate a phosphoric acid headgroup into a diacylglycerol backbone. They are the second most abundant phospholipid in eukaryotic cell membranes, and contrary to phosphatidylcholine, it is concentrated with phosphatidylserine in the cell membrane's inner leaflet. In Homo sapiens, there exist two phosphatidylethanolamine biosynthesis pathways. In the visualization, all enzymes that are dark green in colour are membrane-localized. The first pathway synthesizes phosphatidylethanolamine from ethanolamine via the Kennedy pathway. First, the cytosol-localized enzyme choline/ethanolamine kinase catalyzes the conversion of choline into phosphocholine. Second, choline-phosphate cytidylyltransferase, localized to the endoplasmic reticulum membrane, catalyzes the conversion of phosphocholine to CDP-choline. Last, choline/ethanolaminephosphotransferase catalyzes phosphatidylcholine biosynthesis from CDP-choline. It requires either magnesium or manganese ions as cofactors. Phosphatidylethanolamine is also synthesized from phosphatidylserine at the mitochondrial inner membrane by phosphatidylserine decarboxylase. Phosphatidylserine, itself, is synthesized using a base-exchange reaction with phosphatidylcholine. This reaction is catalyzed by phosphatidylserine synthase which is located in the endoplasmic reticulum membrane.

## Reactions among these elements
1. Ethanolamine + Adenosine triphosphate => O-Phosphoethanolamine + Adenosine diphosphate + Hydrogen Ion; catalysed by Choline/ethanolamine kinase (CHKA)
2. Cytidine triphosphate + O-Phosphoethanolamine => Pyrophosphate + CDP-ethanolamine; catalysed by Ethanolamine-phosphate cytidylyltransferase (PCYT2)

## Proteins
Choline/ethanolamine kinase (CHKB, Q9Y259); Ethanolamine-phosphate cytidylyltransferase (PCYT2, Q99447); PhosphatidylSerine SYnthase; Choline/EthanolaminePhosphoTransferase

## Genes in the diagram
CHKA, PTDSS1, PISD, CEPT1

## Metabolites
Adenosine diphosphate; Adenosine triphosphate; Carbon dioxide; CDP-ethanolamine; Choline; Cytidine monophosphate; Cytidine triphosphate; Ethanolamine; Hydrogen Ion; L-Serine; O-Phosphoethanolamine; Phosphatidylcholine; Pyrophosphate

## References
PMID 22791820, PMID 10893425, PMID 19915674, PMID 1618328, PMID 16554811, PMID 15489334, PMID 9083101, PMID 14702039